Inorganic Ion Transport and Metabolism in Burkholderia gladioli
Subsystem of Burkholderia.gladioli_10_model (LanCong07/maize), a genome-scale metabolic model of Burkholderia gladioli. It holds 7 reactions and 3 genes.
The model file names no subsystems; reactions are grouped by the subsystem or pathway that their identifiers have in BiGG, VMH, KEGG or MetaCyc, so a group may be only a fragment of its pathway.

reaction | equation | compartment | EC | gene rule | PMID
ENTERES: Enterochelin Esterase | Enterochelin + 3 H2O → 3 2,3-dihydroxybenzoylserine + 2 H+ | cytosol | 3.1.1 | - | -
H2SO: Hydrogen sulfide oxidation | Hydrogen sulfide + 2 O2 → 2 H+ + Sulfate | cytosol | - | none (spontaneous) | -
Kabcpp: Potassium ABC transporter (periplasm) | ATP [cytosol] + H2O [cytosol] + Potassium [periplasm] → ADP [cytosol] + H+ [cytosol] + Potassium [cytosol] + Phosphate [cytosol] | several | 3.6.3.10, 3.6.3.12 | bin1_SPAdes_re_assembly_contigs_fa_10 | -
NI2uabcpp: Nickel transport via ABC system (uptake, periplasm) | ATP [cytosol] + H2O [cytosol] + Nickel [periplasm] → ADP [cytosol] + H+ [cytosol] + Nickel [cytosol] + Phosphate [cytosol] | several | 3.6.3.24 | bin1_SPAdes_re_assembly_contigs_fa_9 | -
PIt2rpp: Phosphate reversible transport via symport (periplasm) | H+ [periplasm] + Phosphate [periplasm] → H+ [cytosol] + Phosphate [cytosol] | several | - | bin1_SPAdes_re_assembly_contigs_fa_41 | -
MG2t3_2pp: Magnesium (Mg+2) transport in/out via proton antiport (periplasm) | 2 H+ [periplasm] + Magnesium [cytosol] → 2 H+ [cytosol] + Magnesium [periplasm] | several | - | - | -
MG2uabcpp: Magnesium (Mg+2) ABC transporter (ubtake, periplasm) | ATP [cytosol] + H2O [cytosol] + Magnesium [periplasm] → ADP [cytosol] + H+ [cytosol] + Magnesium [cytosol] + Phosphate [cytosol] | several | 3.6.3.2 | bin1_SPAdes_re_assembly_contigs_fa_9 | -